1095771.0 (lanl/friendlyNets), a genome-scale metabolic model of Ruminococcus sp. JC304: subsystems with one or two reactions
The model file names no subsystems; reactions are grouped by the subsystem or pathway that their identifiers have in BiGG, VMH, KEGG or MetaCyc, so a group may be only a fragment of its pathway.

- S-Ribosylhomocysteine → Homocysteine + 4-5-dihydroxy-2-3-pentanedione in the cytosol. S-ribosylhomocysteine lyase (EC 4.4.1.21), encoded by MCR5730437.1.
Subsystem: S-adenosyl-L-methionine cycle I

- H2O + PPi → 2 Phosphate + H+ in the cytosol. diphosphate phosphohydrolase (EC 3.6.1.1), encoded by MCR5730725.1.
Subsystem: (aminomethyl)phosphonate degradation

- ATP + Acetate ⇌ Acetylphosphate + ADP in the cytosol. ATP:acetate phosphotransferase (EC 2.7.2.1, 2.7.2.15), encoded by MCR5730457.1.
- Phosphate + Acetyl-CoA ⇌ CoA + Acetylphosphate in the cytosol. acetyl-CoA:phosphate acetyltransferase (EC 2.3.1.8), encoded by MCR5729845.1.
Subsystem: Taurine and hypotaurine metabolism

- (S)-3-Hydroxybutyryl-CoA + NAD ⇌ Acetoacetyl-CoA + NADH + H+ in the cytosol. (S)-3-Hydroxybutanoyl-CoA:NAD+ oxidoreductase (EC 1.1.1.211, 1.1.1.35), encoded by MCR5730016.1 or MCR5730420.1.
- (S)-3-Hydroxybutyryl-CoA ⇌ Crotonyl-CoA + H2O in the cytosol. (S)-3-Hydroxybutanoyl-CoA hydro-lyase (EC 4.2.1.-, 4.2.1.17, 4.2.1.55), encoded by MCR5730016.1.
Subsystem: Fatty Acid Degradation

- L-Aspartate4-semialdehyde + Pyruvate → Dihydrodipicolinate + 2 H2O + H+ in the cytosol. L-Aspartate-4-semialdehyde hydro-lyase (adding pyruvate and cyclizing) (EC 4.2.1.52), encoded by MCR5729890.1.
Subsystem: L-lysine biosynthesis I

- Tartrate → H2O + Oxaloacetate in the cytosol. (R,R)-tartrate hydro-lyase (oxaloacetate-forming) (EC 4.2.1.32), encoded by MCR5730818.1 or MCR5730817.1.
- 2-Phosphoglycolate + H2O → Glycolate + Phosphate in the cytosol. 2-Phosphoglycolate phosphohydrolase (EC 3.1.3.18), encoded by MCR5729883.1.
Subsystem: Glyoxylate and dicarboxylate metabolism

- Farnesyldiphosphate + Isopentenyldiphosphate → trans,trans,cis-Geranylgeranyl diphosphate + PPi + H+ in the cytosol. Farnesyl diphosphate:Isopentenyl diphosphate farnesyl cistransferase (EC 2.5.1.-), encoded by MCR5728923.1.
Subsystem: rubber biosynthesis

- Butanal + NADH + H+ ⇌ n-Butanol + NAD in the cytosol. rxn02527 (EC 1.1.1.-), encoded by MCR5729350.1 or MCR5730778.1.
- Acetoacetate + ATP + CoA → PPi + AMP + H+ + Acetoacetyl-CoA in the cytosol. Acetoacetate:CoA ligase (AMP-forming) (EC 6.2.1.16), encoded by MCR5729666.1 or MCR5728768.1 or MCR5730069.1.
Subsystem: Butanoate metabolism

- UDP-MurNAc + ATP + L-Alanine → UDP-N-acetylmuramoyl-L-alanine + ADP + Phosphate + H+ in the cytosol. UDP-N-acetylmuramate:L-alanine ligase (ADP-forming) (EC 6.3.2.8), encoded by MCR5729647.1 or MCR5729257.1.
- D-Glutamate + ATP + UDP-N-acetylmuramoyl-L-alanine → ADP + Phosphate + H+ + UDP-N-acetylmuramoyl-L-alanyl-D-glutamate in the cytosol. UDP-N-acetylmuramoyl-L-alanine:D-glutamate ligase(ADP-forming) (EC 6.3.2.9), encoded by MCR5728789.1.
Subsystem: D-Glutamine and D-glutamate metabolism

- H2O + Cys-Gly ⇌ Glycine + L-Cysteine in the cytosol. L-cysteinylglycine dipeptidase (EC 3.4.11.1, 3.4.11.2, 3.4.11.23), encoded by MCR5729152.1.
- 2 GSH + H2O2 → Oxidized glutathione + 2 H2O in the cytosol. Glutathione:hydrogen-peroxide oxidoreductase (EC 1.11.1.9), encoded by MCR5729318.1.
Subsystem: Glutathione metabolism

- L-Alanine ⇌ D-Alanine in the cytosol. alanine racemase (EC 5.1.1.1), encoded by MCR5728744.1.
- ATP + 2 D-Alanine → ADP + Phosphate + H+ + Ala-Ala in the cytosol. D-AlanineD-Alanine ligase (ADP-forming) (EC 6.3.2.4), encoded by MCR5731017.1 or MCR5729911.1.
Subsystem: D-Alanine metabolism

- Geranylgeranyl diphosphate + Isopentenyldiphosphate → pendp + PPi + H+ in the cytosol. geranylgeranyl-diphosphate:isopentenyl-diphosphate transtransferase (EC 2.5.1.81), encoded by MCR5729965.1 or MCR5731281.1 or MCR5729966.1.
Subsystem: ophiobolin F biosynthesis

- 3-phosphoadenylylsulfate + trdrd → Adenosine 3-5-bisphosphate + H+ + Sulfite + trdox in the cytosol. adenosine 3',5'-bisphosphate,sulfite:oxidized-thioredoxin oxidoreductase (3'-phosphoadenosine-5'-phosphosulfate -forming) (EC 1.8.4.8), encoded by MCR5729042.1.
Subsystem: Sulfur metabolism

- ATP + Glycerol → ADP + H+ + Glycerol-3-phosphate in the cytosol. ATP:glycerol 3-phosphotransferase (EC 2.7.1.30), encoded by MCR5731008.1.
- NAD + Glycerol ⇌ NADH + H+ + D-Glyceraldehyde in the cytosol. Glycerol:NAD+ oxidoreductase (EC 1.1.1.-, 1.1.1.1, 1.1.1.21), encoded by MCR5729224.1 or MCR5730773.1.
Subsystem: Glycerolipid metabolism

- 4-Carboxymuconolactone + H+ → 3-oxoadipate-enol-lactone + CO2 in the cytosol. 4-Carboxymuconolactone carboxy-lyase (EC 4.1.1.44), encoded by MCR5730265.1.
Subsystem: Benzoate degradation

- L-Aspartate + H+ → beta-Alanine + CO2 in the cytosol. L-aspartate 1-carboxy-lyase (beta-alanine-forming) (EC 4.1.1.11, 4.1.1.15), encoded by MCR5729249.1 or MCR5729866.1.
- Pantoate + ATP + beta-Alanine → PPi + AMP + 2 H+ + PAN in the cytosol. (R)-Pantoate:beta-alanine ligase (AMP-forming) (EC 6.3.2.1), encoded by MCR5729250.1.
Subsystem: beta-Alanine metabolism

- ocdca + ATP + CoA → strcoa + PPi + AMP + H+ in the cytosol. acyl-coenzyme A ligase (EC 6.2.1.3), encoded by MCR5729666.1 or MCR5728768.1 or MCR5730069.1.
- Myristic acid + ATP + CoA → Myristoyl-CoA + PPi + AMP + H+ in the cytosol. acyl-coenzyme A ligase (EC 6.2.1.3), encoded by MCR5729666.1 or MCR5728768.1 or MCR5730069.1.
Subsystem: long-chain fatty acid activation

- UDP-N-acetylglucosamine + H+ + HMA → UDP-3-O-(beta-hydroxymyristoyl)-N-acetylglucosamine + ACP in the cytosol. (R)-3-Hydroxytetradecanoly-[acyl-carrier-protein]:UDP-N-acetyl-glucosamine 3-O-(3-hydroxytetradecanoyl)transferase (EC 2.3.1.129), encoded by MCR5730737.1 or MCR5730015.1 or MCR5729702.1.
Subsystem: Lipopolysaccharide biosynthesis

- Decanoate + ATP + ACP → PPi + AMP + H+ + Decanoyl-ACP in the cytosol. acyl-[acyl-carrier-protein] synthetase  (n-C10:0) (EC 6.2.1.20), encoded by MCR5730737.1 or MCR5730015.1 or MCR5729702.1.
Subsystem: 9-decynoate biosynthesis

- ATP + Sedoheptulose7-phosphate → ADP + H+ + Sedoheptulose 1,7-bisphosphate in the cytosol. ATP:Sedoheptulose 7-phosphate 1-phosphotransferase (EC 2.7.1.11), encoded by MCR5730285.1 or MCR5729571.1.
Subsystem: sedoheptulose bisphosphate bypass

- (2R,5Z)-4-methyl-5-[2-(phosphonatooxy)ethylidene]-2,5-dihydro-1,3-thiazole-2-carboxylate + 2 H+ + 4-Amino-2-methyl-5-diphosphomethylpyrimidine → CO2 + PPi + Thiamine phosphate in the cytosol. thiamin phosphate synthase (EC 2.5.1.3), encoded by MCR5729245.1.
Subsystem: thiamine diphosphate biosynthesis I (E. coli)

- Adenylated-ThiS-Proteins + PPi → ATP + C-terminal Gly-Gly residue in the cytosol. ATP:[ThiS] adenylyltransferase (EC 2.7.7.73, 2.7.7.M15), encoded by MCR5729387.1.
- C-terminal Gly-Gly residue + 2 H2O + H+ + (2R,5Z)-4-methyl-5-[2-(phosphonatooxy)ethylidene]-2,5-dihydro-1,3-thiazole-2-carboxylate → Iminoglycine + C-terminal Gly-NH-CH(2)-C(O)SH residue + 1-deoxy-D-xylulose5-phosphate in the cytosol. thiazole synthase (EC 2.8.1.10), encoded by MCR5729388.1.
Subsystem: thiazole biosynthesis II (aerobic bacteria)

- L-Lysine + 8-Amino-7-oxononanoate ⇌ Allysine + 7-8-Diaminononanoate in the cytosol. L-lysine:8-amino-7-oxononanoate aminotransferase (EC 2.6.1.105), encoded by MCR5729977.1.
Subsystem: biotin biosynthesis II

- NADPH + S-Adenosyl-L-methionine + L-Tyrosine ⇌ p-Cresol + NADP + L-Methionine + 5'-Deoxyadenosine + Iminoglycine in the cytosol. rxn42709_c0 (EC 4.1.99.19), encoded by MCR5729243.1.
Subsystem: thiazole biosynthesis I (facultative anaerobic bacteria)

- 1-Hydroxy-2-methyl-2-butenyl 4-diphosphate + Oxidized-flavodoxins + H2O ⇌ Reduced-flavodoxins + 2 H+ + 2-C-methyl-D-erythritol2-4-cyclodiphosphate in the cytosol. rxn43581_c0 (EC 1.17.7.3), encoded by MCR5728919.1.
Subsystem: methylerythritol phosphate pathway I

- UDP-2-acetamido-2,6-dideoxy-beta-L-talose ⇌ UDP-2-acetamido-2,6-dideoxy-L-galactose(2-) in the cytosol. UDP-2-acetamido-2,6-dideoxy-beta-L-talose 2-epimerase (EC 5.1.3.28), encoded by MCR5729220.1.
Subsystem: UDP-N-acetyl-beta-L-fucosamine biosynthesis

- Phosphate + Maltotetraose → Glucose-1-phosphate + Amylotriose in the cytosol. maltodextrin phosphorylase (EC 2.4.1.1), encoded by MCR5730348.1 or MCR5729457.1 or MCR5729172.1.
Subsystem: glycogen degradation I

- 2-Oxo-6-aminocaproate → delta1-Piperideine-2-carboxylate + H2O + H+ in the cytosol. 6-Amino-2-oxohexanoate cyclation, no gene assigned.
Subsystem: Lysine degradation

- 2-Amino-3-carboxymuconate semialdehyde → H2O + Quinolinate in the cytosol. rxn02989, no gene assigned.
Subsystem: Tryptophan metabolism

- H2O2 + 2-Oxo-6-aminocaproate → 5-Aminopentanoate + H2O + CO2 in the cytosol. RXN-8243, no gene assigned.
Subsystem: L-lysine degradation VII

- Undecaprenyl diphospho N-acetyl-glucosamine + UDP-N-acetyl-D-mannosamine → N-Acetyl-beta-D-mannosaminyl-1,4-N-acetyl-D- glucosaminyldiphosphoundecaprenol + UDP in the cytosol. UDP-N-acetyl-D-mannosamine:N-acetyl-beta-D-glucosaminyldiphosphoundecaprenol beta-1,4-N-acetylmannosaminyltransferase (EC 2.4.1.187), no gene assigned.
Subsystem: poly(ribitol phosphate) wall teichoic acid biosynthesis I (B. subtilis)

- UDP-N-acetylglucosamine + Undecaprenylphosphate → UMP + Undecaprenyl diphospho N-acetyl-glucosamine in the cytosol. UDP-N-acetyl-D-glucosamine:undecaprenyl-phosphate N-acetyl-D-glucosamine phosphotransferase (EC 2.7.8.33), no gene assigned.
Subsystem: enterobacterial common antigen biosynthesis

- UDP + Trehalose 6-phosphate → UDP-glucose + D-glucose-6-phosphate in the cytosol. UDPglucose:D-glucose-6-phosphate 1-alpha-D-glucosyltransferase (EC 2.4.1.15), no gene assigned.
Subsystem: trehalose biosynthesis I

- L-Glutamine + ribose-5-phosphate + Glyceraldehyde3-phosphate → 3 H2O + Phosphate + Pyridoxal phosphate + L-Glutamate + H+ in the cytosol. pyridoxal 5'-phosphate synthase (glutamine hydrolyzing) (EC 4.3.3.6), no gene assigned.
Subsystem: pyridoxal 5'-phosphate biosynthesis II

- Pyruvate + L-Histidine → L-Alanine in the cytosol. rxn45106_c0 (EC 2.6.1.58), no gene assigned.
Subsystem: L-histidine degradation V

- ADP [cytosol] + Phosphate [cytosol] + 4 H+ [extracellular space] → H2O [cytosol] + ATP [cytosol] + 3 H+ [cytosol]. coupling factors (F0, F1 and CF1) (EC 3.6.3.14, 7.1.2.2), no gene assigned.
Subsystem: ATP biosynthesis